bin_005 (David-Lee86/min-com-choc), a genome-scale metabolic model of an organism or community that the file does not name: subsystems with one or two reactions

- ATP + 4-amino-2-methyl-5-pyrimidinemethanol => H+ + ADP + 4-amino-2-methyl-5-(phosphooxymethyl)pyrimidine in the cytosol. ATP:4-amino-5-hydroxymethyl-2-methylpyrimidine 5-phosphotransferase, encoded by (bin_005_contig34_40986_41360_-) or (bin_005_contig34_41354_41800_-) or (bin_005_contig13_49380_50213_-).
- 4-amino-2-methyl-5-(phosphooxymethyl)pyrimidine + ATP => 4-amino-2-methyl-5-(diphosphooxymethyl)pyrimidine + ADP in the cytosol. phosphomethylpyrimidine kinase, encoded by (bin_005_contig34_40986_41360_-) or (bin_005_contig13_50210_50986_-) or (bin_005_contig34_41354_41800_-) or (bin_005_contig13_49380_50213_-).
Subsystem: hydroxymethylpyrimidine salvage

- S-adenosyl-L-methionine + a [phospholipid] cis-olefinic fatty acid => a [phospholipid] fatty acid containing cyclopropane + S-adenosyl-L-homocysteine + H+ in the cytosol. 2.1.1.79-RXN, encoded by bin_005_contig28_54410_55606_-.
Subsystem: cyclopropane fatty acid (CFA) biosynthesis

- 2-(2-carboxy-4-methylthiazol-5-yl)ethyl phosphate + 4-amino-2-methyl-5-(diphosphooxymethyl)pyrimidine + 2 H+ => thiamine phosphate + CO2 + diphosphate in the cytosol. 2-methyl-4-amino-5-hydroxymethylpyrimidine-diphosphate:2-(2-carboxy-4-methylthiazol-5-yl)ethyl phosphate 2-methyl-4-aminopyrimidine-5-methenyltransferase, encoded by bin_005_contig13_48752_49336_-.
- thiamine phosphate + ATP => thiamine diphosphate + ADP in the cytosol. ATP:thiamin-phosphate phosphotransferase, no gene assigned.
Subsystem: thiamine diphosphate biosynthesis II (Bacillus)

- UDP-α-D-glucose <=> UDP-α-D-galactose in the cytosol. UDPglucose 4-epimerase, encoded by (bin_005_contig35_121936_122937_+) or (bin_005_contig16_8448_9482_+).
Subsystem: UDP-alpha-D-galactose biosynthesis

- 2-[(2R,5Z)-2-carboxy-4-methylthiazol-5(2H)-ylidene]ethyl phosphate + 4-amino-2-methyl-5-(diphosphooxymethyl)pyrimidine + 2 H+ => thiamine phosphate + CO2 + diphosphate in the cytosol. thiamin phosphate synthase, encoded by bin_005_contig13_48752_49336_-.
- thiamine phosphate + ATP => thiamine diphosphate + ADP in the cytosol. ATP:thiamin-phosphate phosphotransferase, no gene assigned.
Subsystem: thiamine diphosphate biosynthesis I (E. coli)

- a 5,10-methenyltetrahydrofolate + H2O <=> an N10-formyltetrahydrofolate + H+ in the cytosol. 5,10-Methenyltetrahydrofolate 5-hydrolase(decyclizing), encoded by bin_005_contig13_73332_74177_-.
- an N10-formyltetrahydrofolate + N1-(5-phospho-β-D-ribosyl)glycinamide => a tetrahydrofolate + N2-formyl-N1-(5-phospho-β-D-ribosyl)glycinamide + H+ in the cytosol. 10-Formyltetrahydrofolate:5'-phosphoribosylglycinamide, encoded by bin_005_contig6_125833_126399_+.
Subsystem: tetrahydrofolate salvage from 5,10-methenyltetrahydrofolate

- L-aspartate <=> ammonium + fumarate in the cytosol. L-Aspartate ammonia-lyase, encoded by bin_005_contig34_11566_12996_+.
- L-aspartate + 2-oxoglutarate <=> oxaloacetate + L-glutamate in the cytosol. L-Aspartate:2-oxoglutarate aminotransferase, encoded by bin_005_contig21_16646_17836_+.
Subsystem: L-glutamate degradation II

- a glycerophosphodiester + H2O => an alcohol + sn-glycerol 3-phosphate + H+ in the cytosol. GLYCPDIESTER-RXN, encoded by (bin_005_contig28_43554_45224_-) or (bin_005_contig35_6869_7612_+).
- an electron-transfer quinone + sn-glycerol 3-phosphate => an electron-transfer quinol + glycerone phosphate in the cytosol. DL-glycerol 3-phosphate oxidase (misleading), no gene assigned.
Subsystem: glycerophosphodiester degradation

- ethanol + NAD+ <=> acetaldehyde + NADH + H+ in the cytosol. Ethanol:NAD+ oxidoreductase, encoded by (bin_005_contig25_110775_111827_-) or (bin_005_contig26_4073_4549_+) or (bin_005_contig6_171981_172652_+) or (bin_005_contig6_172795_173052_+) or (bin_005_contig34_29151_31853_-).
- acetaldehyde + CoA + NAD+ <=> acetyl-CoA + NADH + H+ in the cytosol. acetaldehyde:NAD+ oxidoreductase (CoA-acetylating), encoded by bin_005_contig34_29151_31853_-.
Subsystem: ethanol degradation I

- GDP + a reduced thioredoxin => dGDP + an oxidized thioredoxin + H2O in the cytosol. GDPREDUCT-RXN, no gene assigned.
- ATP + dGDP => ADP + dGTP in the cytosol. ATP:nucleoside-diphosphate phosphatransferase, encoded by bin_005_contig35_62637_63056_+.
Subsystem: guanosine deoxyribonucleotides de novo biosynthesis I

- (S)-(+)-allantoin + H2O => H+ + allantoate in the cytosol. allantoinase, encoded by bin_005_contig6_149440_150717_+.
- H2O + allantoate => (S)-ureidoglycolate + urea in the cytosol. Allantoate amidinohydrolase, no gene assigned.
Subsystem: allantoin degradation to ureidoglycolate I (urea producing)

- formylaminopyrimidine + H2O => aminomethylpyrimidine + formate in the cytosol. formylaminopyrimidine deformylase, no gene assigned.
- aminomethylpyrimidine + H2O => 4-amino-2-methyl-5-pyrimidinemethanol + ammonium in the cytosol. 4-amino-5-aminomethyl-2-methylpyrimidine aminohydrolase, encoded by (bin_005_contig13_50986_51621_-) or (bin_005_contig4_41029_41739_+).
Subsystem: base-degraded thiamine salvage

- ATP + CMP <=> ADP + CDP in the cytosol. ATP:CMP phosphotransferase, encoded by bin_005_contig21_131729_132406_+.
- ATP + CDP => ADP + CTP in the cytosol. ATP:nucleoside-diphosphate phosphatransferase, encoded by bin_005_contig35_62637_63056_+.
Subsystem: CMP phosphorylation

- long chain polyphosphate + H2O => long chain polyphosphate + phosphate in the cytosol. Polyphosphate phosphohydrolase, encoded by (bin_005_contig14_19033_19677_+) or (bin_005_contig14_15419_16897_+) or (bin_005_contig23_82487_83410_-) or (bin_005_contig14_19734_20003_+).
- ATP + long chain polyphosphate <=> ADP + long chain polyphosphate in the cytosol. polyphosphate kinase, encoded by (bin_005_contig14_17442_18734_+) or (bin_005_contig14_16907_17329_+) or (bin_005_contig14_18662_19036_+) or (bin_005_contig6_69402_69668_+) or (bin_005_contig6_69670_70197_+).
Subsystem: polyphosphate metabolism

- ADP + a reduced thioredoxin => dADP + an oxidized thioredoxin + H2O in the cytosol. ADP reductase, no gene assigned.
- ATP + dADP => ADP + dATP in the cytosol. ATP:nucleoside-diphosphate phosphatransferase, encoded by bin_005_contig35_62637_63056_+.
Subsystem: adenosine deoxyribonucleotides de novo biosynthesis

- S-adenosyl-L-methionine + demethylmenaquinol-6 => menaquinol-6 + S-adenosyl-L-homocysteine + H+ in the cytosol. RXN-9220, encoded by bin_005_contig25_191172_191882_-.
Subsystem: menaquinol-6 biosynthesis

- an oxidized thioredoxin + NADPH + H+ => a reduced thioredoxin + NADP+ in the cytosol. NADP-thioredoxin reductase, encoded by (bin_005_contig30_27929_28888_-) or (bin_005_contig31_45643_45999_+).
- a reduced thioredoxin + an oxidized electron carrier => an oxidized thioredoxin + a reduced two electron carrier in the cytosol. THIOREDOXIN-RXN, no gene assigned.
Subsystem: thioredoxin pathway

- (2E,6E)-farnesyl diphosphate + 3 3-methylbut-3-en-1-yl diphosphate => all-trans-hexaprenyl diphosphate + 3 diphosphate in the cytosol. Hexaprenyl-pyrophosphate-synthase, encoded by bin_005_contig14_130_1128_-.
Subsystem: hexaprenyl diphosphate biosynthesis

- H2O + adenosine => D-ribofuranose + adenine in the cytosol. Adenosine ribohydrolase, no gene assigned.
- adenine + 5-phospho-α-D-ribose 1-diphosphate => AMP + diphosphate in the cytosol. AMP:pyrophosphate phosphoribosyltransferase, encoded by (bin_005_contig35_178325_178705_+) or (bin_005_contig6_196027_196602_-).
Subsystem: adenine and adenosine salvage II

- L-threonine + hydrogencarbonate + ATP => (L-threonylcarbamoyl)adenylate + diphosphate + H2O in the cytosol. ATP:L-threonyl,bicarbonate adenylyltransferase, encoded by bin_005_contig31_13355_14251_-.
- (L-threonylcarbamoyl)adenylate + an adenine37 in tRNA => an N6-L-threonylcarbamoyladenine37 in tRNA + AMP + H+ in the cytosol. RXN-14570, encoded by (bin_005_contig31_5660_6676_-) or (bin_005_contig31_7598_8308_-).
Subsystem: N6-L-threonylcarbamoyladenosine37-modified tRNA biosynthesis

- all-trans-nonaprenyl diphosphate + 1,4-dihydroxy-2-naphthoate + H+ => demethylmenaquinol-9 + diphosphate + CO2 in the cytosol. RXN-9204, encoded by (bin_005_contig24_39307_39996_+) or (bin_005_contig24_39896_40150_+).
Subsystem: demethylmenaquinol-9 biosynthesis

- (2E,6E)-farnesyl diphosphate + 4 3-methylbut-3-en-1-yl diphosphate => all-trans-heptaprenyl diphosphate + 4 diphosphate in the cytosol. (2E,6E)-farnesyl-diphosphate:isopentenyl-diphosphate farnesyltranstransferase (adding 4 isopentenyl units), encoded by bin_005_contig14_130_1128_-.
Subsystem: heptaprenyl diphosphate biosynthesis

- S-adenosyl-L-methionine + demethylmenaquinol-9 => menaquinol-9 + S-adenosyl-L-homocysteine + H+ in the cytosol. RXN-9205, encoded by bin_005_contig25_191172_191882_-.
Subsystem: menaquinol-9 biosynthesis

- D-ribose 5-phosphate + ATP => H+ + 5-phospho-α-D-ribose 1-diphosphate + AMP in the cytosol. ATP:D-ribose-5-phosphate pyrophosphotransferase, encoded by (bin_005_contig25_150591_151067_-) or (bin_005_contig6_95176_96159_+) or (bin_005_contig25_151113_151571_-).
Subsystem: PRPP biosynthesis

- phosphate + acetyl-CoA <=> acetyl phosphate + CoA in the cytosol. Acetyl-CoA:orthophosphate acetyltransferase, encoded by bin_005_contig7_7683_8696_+.
- ATP + acetate <=> ADP + acetyl phosphate in the cytosol. ATP:acetate phosphotransferase, encoded by (bin_005_contig13_65433_66695_-) or (bin_005_contig6_200383_201639_+).
Subsystem: acetate and ATP formation from acetyl-CoA I

- L-asparagine + H2O => L-aspartate + ammonium in the cytosol. L-Asparagine amidohydrolase, encoded by (bin_005_contig6_243132_243815_+) or (bin_005_contig6_242854_243168_+).
Subsystem: L-asparagine degradation I

- N-acetyl-D-glucosamine 6-phosphate + H2O => D-glucosamine 6-phosphate + acetate in the cytosol. N-acetylglucosamine-6-phosphate deacetylase, encoded by (bin_005_contig13_116367_117509_-) or (bin_005_contig6_73798_74742_-) or (bin_005_contig6_73052_73732_-).
- α-D-glucosamine 6-phosphate + H2O <=> β-D-fructofuranose 6-phosphate + ammonium in the cytosol. 2-amino-2-deoxy-D-glucose-6-phosphate aminohydrolase (ketol isomerizing), encoded by bin_005_contig23_63206_63907_-.
Subsystem: N-acetylglucosamine degradation I

- 5 H+ [cytosol] + NADH [cytosol] + a ubiquinone [cytosol] <=> 4 H+ [extracellular] + NAD+ [cytosol] + a ubiquinol [cytosol]. NADH dehydrogenase (ubiquinone-8 ), encoded by bin_005_contig14_1196_2866_-.
- 2 a ubiquinol [cytosol] + dioxygen [cytosol] + 4 H+ [cytosol] => 2 a ubiquinone [cytosol] + 4 H+ [extracellular] + 2 H2O [cytosol]. cytochrome oxidase bd, encoded by (bin_005_contig30_67954_68658_-) or (bin_005_contig30_68736_69428_-) or (bin_005_contig30_66941_67954_-).
Subsystem: NADH to cytochrome bd oxidase electron transfer I

- H+ + all-trans-hexaprenyl diphosphate + 1,4-dihydroxy-2-naphthoate => demethylmenaquinol-6 + diphosphate + CO2 in the cytosol. RXN-9217, encoded by (bin_005_contig24_39307_39996_+) or (bin_005_contig24_39896_40150_+).
Subsystem: demethylmenaquinol-6 biosynthesis I

- all-trans-octaprenyl diphosphate + 1,4-dihydroxy-2-naphthoate + H+ => demethylmenaquinol-8 + diphosphate + CO2 in the cytosol. 1,4-dihydroxy-2-naphthoate octaprenyltransferase, encoded by (bin_005_contig24_39307_39996_+) or (bin_005_contig24_39896_40150_+).
Subsystem: demethylmenaquinol-8 biosynthesis I

- H+ + all-trans-heptaprenyl diphosphate + 1,4-dihydroxy-2-naphthoate => demethylmenaquinol-7 + diphosphate + CO2 in the cytosol. RXN-9190, encoded by (bin_005_contig24_39307_39996_+) or (bin_005_contig24_39896_40150_+).
- S-adenosyl-L-methionine + demethylmenaquinol-7 => menaquinol-7 + S-adenosyl-L-homocysteine + H+ in the cytosol. RXN-9191, encoded by bin_005_contig25_191172_191882_-.
Subsystem: menaquinol-7 biosynthesis

- 4-aminobutanoate + 2-oxoglutarate => succinate semialdehyde + L-glutamate in the cytosol. 4-Aminobutanoate:2-oxoglutarate aminotransferase, encoded by bin_005_contig30_73723_75057_-.
- succinate semialdehyde + NAD(P)+ + H2O => NAD(P)H + succinate + 2 H+ in the cytosol. Succinate-semialdehyde:NAD+ oxidoreductase, encoded by (bin_005_contig20_6814_7650_-) or (bin_005_contig20_6245_6811_-).
Subsystem: 4-aminobutanoate degradation III

- 4-aminobutanoate + 2-oxoglutarate => succinate semialdehyde + L-glutamate in the cytosol. 4-Aminobutanoate:2-oxoglutarate aminotransferase, encoded by bin_005_contig30_73723_75057_-.
- succinate semialdehyde + H2O + NAD+ => succinate + NADH + 2 H+ in the cytosol. Succinate-semialdehyde:NAD+ oxidoreductase, no gene assigned.
Subsystem: 4-aminobutanoate degradation I

- 4-aminobutanoate + 2-oxoglutarate => succinate semialdehyde + L-glutamate in the cytosol. 4-Aminobutanoate:2-oxoglutarate aminotransferase, encoded by bin_005_contig30_73723_75057_-.
- succinate semialdehyde + NADP+ + H2O => succinate + NADPH + 2 H+ in the cytosol. Succinate-semialdehyde:NADP+ oxidoreductase, encoded by (bin_005_contig20_6814_7650_-) or (bin_005_contig20_6245_6811_-).
Subsystem: 4-aminobutanoate degradation II

- xanthosine + phosphate <=> xanthine + α-D-ribose-1-phosphate in the cytosol. Xanthosine:orthophosphate ribosyltransferase, encoded by (bin_005_contig23_52846_53274_-) or (bin_005_contig23_53298_53552_-).
- xanthine + 5-phospho-α-D-ribose 1-diphosphate => XMP + diphosphate in the cytosol. XMP:pyrophosphate phosphoribosyltransferase, no gene assigned.
Subsystem: xanthine and xanthosine salvage

- S-adenosyl-L-methionine + demethylmenaquinol-8 => menaquinol-8 + H+ + S-adenosyl-L-homocysteine in the cytosol. S-adenosylmethione:2-demthylmenaquinole methyltransferase (menaquinone 8), encoded by bin_005_contig25_191172_191882_-.
Subsystem: menaquinol-8 biosynthesis

- all apo-acyl carrier proteins + CoA => adenosine 3',5'-bisphosphate + all holo-acyl carrier proteins + H+ in the cytosol. CoA:apo-[acyl-carrier-protein] pantetheinephosphotransferase, encoded by bin_005_contig31_51408_51818_-.
Subsystem: acyl carrier protein activation

- (2E,6E)-farnesyl diphosphate + 8 3-methylbut-3-en-1-yl diphosphate => di-trans,octa-cis-undecaprenyl diphosphate + 8 diphosphate in the cytosol. di-trans,poly-cis-Decaprenyl-diphosphate:isopentenyl-diphosphate, encoded by bin_005_contig6_76856_77632_+.
- di-trans,octa-cis-undecaprenyl diphosphate + H2O => H+ + di-trans,octa-cis-undecaprenyl phosphate + phosphate in the cytosol. Undecaprenyl-diphosphate phosphohydrolase, encoded by (bin_005_contig6_4287_5141_-) or (bin_005_contig24_3583_4041_-) or (bin_005_contig34_53562_54416_-).
Subsystem: di-trans,poly-cis-undecaprenyl phosphate biosynthesis

- L-tryptophan + 2-oxoglutarate <=> (indol-3-yl)pyruvate + L-glutamate in the cytosol. L-Tryptophan:2-oxoglutarate aminotransferase, encoded by bin_005_contig21_16646_17836_+.
- (indol-3-yl)pyruvate + NADH + H+ => (R)-3-(indol-3-yl)lactate + NAD+ in the cytosol. Indolelactate:NAD+ oxidoreductase, no gene assigned.
Subsystem: L-tryptophan degradation IV (via indole-3-lactate)

- nicotinamide + 5-phospho-α-D-ribose 1-diphosphate + H+ => β-nicotinamide D-ribonucleotide + diphosphate in the cytosol. Nicotinamide-nucleotide:pyrophosphate, encoded by bin_005_contig6_47214_48596_+.
- H+ + β-nicotinamide D-ribonucleotide + ATP => NAD+ + diphosphate in the cytosol. nicotinamide-nucleotide adenylyltransferase, encoded by bin_005_contig19_32191_32697_-.
Subsystem: NAD biosynthesis III (from nicotinamide)

- 1-(β-D ribofuranosyl)nicotinamide + ATP => H+ + β-nicotinamide D-ribonucleotide + ADP in the cytosol. ATP:N-ribosylnicotinamide 5'-phosphotransferase, no gene assigned.
- H+ + β-nicotinamide D-ribonucleotide + ATP => NAD+ + diphosphate in the cytosol. nicotinamide-nucleotide adenylyltransferase, encoded by bin_005_contig19_32191_32697_-.
Subsystem: NAD salvage pathway IV (from nicotinamide riboside)

- H+ + 2 pyruvate => (S)-2-acetolactate + CO2 in the cytosol. (S)-2-acetolactate pyruvate-lyase (carboxylating), encoded by (bin_005_contig26_1414_3102_+) or (bin_005_contig30_113263_114885_-).
- H+ + (S)-2-acetolactate => (R)-acetoin + CO2 in the cytosol. (2S)-2-hydroxy-2-methyl-3-oxobutanoate carboxy-lyase [(3R)-3-hydroxybutan-2-one-forming], encoded by (bin_005_contig26_3164_3880_+) or (bin_005_contig30_82314_83135_-).
Subsystem: pyruvate fermentation to (R)-acetoin II

- an [HPr protein]-Nπ-phospho-L-histidine [cytosol] + D-Mannose [extracellular] => D-mannopyranose 6-phosphate [cytosol] + an [HPr]-L-histidine [cytosol]. TRANS-RXN-165, encoded by (bin_005_contig24_25429_26376_+) or (bin_005_contig4_23686_24180_+).
- D-mannopyranose 6-phosphate => β-D-fructofuranose 6-phosphate in the cytosol. D-mannose-6-phosphate aldose-ketose-isomerase, encoded by bin_005_contig24_24272_25228_+.
Subsystem: D-mannose degradation I

- a ubiquinone + NADH + H+ => a ubiquinol + NAD+ in the cytosol. NADH dehydrogenase (ubiquinone-8 ), no gene assigned.
- 2 a ubiquinol [cytosol] + dioxygen [cytosol] + 4 H+ [cytosol] => 2 a ubiquinone [cytosol] + 4 H+ [extracellular] + 2 H2O [cytosol]. cytochrome oxidase bd, encoded by (bin_005_contig30_67954_68658_-) or (bin_005_contig30_68736_69428_-) or (bin_005_contig30_66941_67954_-).
Subsystem: NADH to cytochrome bd oxidase electron transfer II

- L-glutamate + L-cysteine + ATP => γ-L-glutamyl-L-cysteine + ADP + phosphate + H+ in the cytosol. L-Glutamate:L-cysteine gamma-ligase (ADP-forming), encoded by bin_005_contig34_92289_93749_+.
- glycine + γ-L-glutamyl-L-cysteine + ATP => glutathione + ADP + phosphate + H+ in the cytosol. gamma-L-Glutamyl-L-cysteine:glycine ligase (ADP-forming), no gene assigned.
Subsystem: glutathione biosynthesis

- Und-PP-β-D-GlcNAc-(1->4)-MurNAc-L-Ala-γ-D-iGln-L-Lys-D-Ala-D-Ala + an L-alanyl-[tRNAAla] => Und-PP-β-D-GlcNAc-(1→4)-Mur2Ac-L-Ala-γ-D-iGln-(N6-L-Ala)-L-Lys-D-Ala-D-Ala + a tRNAAla + H+ in the cytosol. N-acetylmuramoyl-L-alanyl-D-glutamyl-L-lysyl-D-alanyl-D-alanine-diphosphoundecaprenyl-N-acetylglucosamine:N6-glycine transferase, encoded by bin_005_contig31_3868_4905_-.
- Und-PP-β-D-GlcNAc-(1→4)-Mur2Ac-L-Ala-γ-D-iGln-(N6-L-Ala)-L-Lys-D-Ala-D-Ala + an L-alanyl-[tRNAAla] => Und-PP-β-D-GlcNAc-(1→4)-Mur2Ac-L-Ala-γ-D-iGln-(N6-L-Ala-L-Ala)-L-Lys-D-Ala-D-Ala + a tRNAAla + H+ in the cytosol. RXN-11307, no gene assigned.
Subsystem: peptidoglycan cross-bridge biosynthesis III (Enterococcus faecalis)

- UDP-N-acetyl-α-D-muramoyl-L-alanyl-γ-D-glutamyl-L-lysyl-D-alanyl-D-alanine + an L-alanyl-[tRNAAla] => UDP-N-acetyl-α-D-muramoyl-L-alanyl-γ-D-glutamyl-N6-(L-alanyl)-L-lysyl-D-alanyl-D-alanine + a tRNAAla + H+ in the cytosol. L-alanyl-tRNA:UDP-N-acetylmuramoyl-L-alanyl-D-glutamyl-L-lysyl-D-alanyl-D-alanine 6-N-alanyltransferase, encoded by bin_005_contig31_3868_4905_-.
- UDP-N-acetyl-α-D-muramoyl-L-alanyl-γ-D-glutamyl-N6-(L-alanyl)-L-lysyl-D-alanyl-D-alanine + an L-seryl-[tRNAser] => UDP-N-acetylmuramoyl-L-alanyl-D-glutamyl-N6-(L-seryl-L-alanyl)-L-lysyl-D-alanyl-D-alanine + a tRNAser + H+ in the cytosol. RXN-11311, no gene assigned.
Subsystem: peptidoglycan cross-bridge biosynthesis IV (Weissella viridescens)

- cytidylyl molybdenum cofactor (trioxo) + a cytidylyl molybdenum cofactor chaperone => a [cytidylyl molybdenum cofactor chaperone]-cytidylyl molybdenum cofactor in the cytosol. RXN-21561, no gene assigned.
- L-cysteine + a [cytidylyl molybdenum cofactor chaperone]-cytidylyl molybdenum cofactor + a reduced two electron carrier => L-alanine + a [cytidylyl molybdenum cofactor chaperone]-cytidylyl molybdenum cofactor (sulfo-dioxo) + H2O + an oxidized electron carrier in the cytosol. RXN-21560, encoded by bin_005_contig13_10992_12218_-.
Subsystem: cytidylyl molybdenum cofactor sulfurylation

- guanosine + phosphate <=> guanine + α-D-ribose-1-phosphate in the cytosol. guanosine:orthophosphate ribosyltransferase, encoded by (bin_005_contig23_52846_53274_-) or (bin_005_contig23_53298_53552_-).
- guanine + 5-phospho-α-D-ribose 1-diphosphate => GMP + diphosphate in the cytosol. GMP:pyrophosphate phosphoribosyltransferase, encoded by (bin_005_contig24_47212_47751_+) or (bin_005_contig24_45922_47211_+) or (bin_005_contig21_7133_7696_+).
Subsystem: guanine and guanosine salvage

- guanosine + H2O => D-ribofuranose + guanine in the cytosol. guanosine hydrolase, encoded by (bin_005_contig23_71684_72628_-) or (bin_005_contig22_7341_7634_-) or (bin_005_contig22_7667_7846_-) or (bin_005_contig22_7864_8571_-) or (bin_005_contig28_47373_48332_-).
- guanine + 5-phospho-α-D-ribose 1-diphosphate => GMP + diphosphate in the cytosol. GMP:pyrophosphate phosphoribosyltransferase, encoded by (bin_005_contig24_47212_47751_+) or (bin_005_contig24_45922_47211_+) or (bin_005_contig21_7133_7696_+).
Subsystem: guanine and guanosine salvage II

- (R)-mevalonate + 2 NAD+ + CoA <=> (S)-3-hydroxy-3-methylglutaryl-CoA + 2 NADH + 2 H+ in the cytosol. (R)-Mevalonate:NAD+ oxidoreductase (CoA-acetylating), encoded by (bin_005_contig23_81290_81625_-) or (bin_005_contig23_81850_82494_-).
- (S)-3-hydroxy-3-methylglutaryl-CoA => acetoacetate + acetyl-CoA in the cytosol. (S)-3-Hydroxy-3-methylglutaryl-CoA acetoacetate-lyase, no gene assigned.
Subsystem: mevalonate degradation

- D-glucopyranose 6-phosphate => 1D-myo-inositol 3-monophosphate in the cytosol. 1D-myo-inositol-3-phosphate lyase (isomerizing), no gene assigned.
- 1D-myo-inositol 3-monophosphate + H2O => myo-inositol + phosphate in the cytosol. 1D-myo-Inositol 3-phosphate phosphahydrolase, encoded by bin_005_contig21_59358_60143_+.
Subsystem: myo-inositol biosynthesis

- ATP + riboflavin => FMN + ADP + H+ in the cytosol. ATP:riboflavin 5'-phosphotransferase, encoded by bin_005_contig21_50245_51192_+.
- FMN + ATP + H+ <=> FAD + diphosphate in the cytosol. ATP:FMN adenylyltransferase, encoded by bin_005_contig21_50245_51192_+.
Subsystem: flavin biosynthesis IV (mammalian)

- L-homoserine + ATP => H+ + O-phospho-L-homoserine + ADP in the cytosol. ATP:L-homoserine O-phosphotransferase, encoded by bin_005_contig6_245257_246135_-.
- O-phospho-L-homoserine + H2O => phosphate + L-threonine in the cytosol. O-Phospho-L-homoserine phospho-lyase (adding water), encoded by (bin_005_contig6_247573_248496_+) or (bin_005_contig6_248550_248984_+).
Subsystem: L-threonine biosynthesis

- (S)-malate + H+ => (S)-lactate + CO2 in the cytosol. malolactic enzyme, encoded by bin_005_contig4_49164_50771_+.
Subsystem: L-malate degradation I

- L-glutamine + H2O => L-glutamate + ammonia + H+ in the cytosol. L-Glutamine amidohydrolase, no gene assigned.
Subsystem: L-glutamine degradation I

- prenyl diphosphate + 3-methylbut-3-en-1-yl diphosphate => geranyl diphosphate + diphosphate in the cytosol. Dimethylallyl-diphosphate:isopentenyl-diphosphate, encoded by (bin_005_contig6_76856_77632_+) or (bin_005_contig35_30932_31840_+).
- geranyl diphosphate + 3-methylbut-3-en-1-yl diphosphate => (2E,6E)-farnesyl diphosphate + diphosphate in the cytosol. Geranyl-diphosphate:isopentenyl-diphosphate geranyltrans-transferase, encoded by bin_005_contig35_30932_31840_+.
Subsystem: trans, trans-farnesyl diphosphate biosynthesis

- prenyl diphosphate + 3-methylbut-3-en-1-yl diphosphate => geranyl diphosphate + diphosphate in the cytosol. Dimethylallyl-diphosphate:isopentenyl-diphosphate, encoded by (bin_005_contig6_76856_77632_+) or (bin_005_contig35_30932_31840_+).
Subsystem: geranyl diphosphate biosynthesis

- adenosine + phosphate <=> adenine + α-D-ribose-1-phosphate in the cytosol. Adenosine:orthophosphate ribosyltransferase, encoded by (bin_005_contig23_52846_53274_-) or (bin_005_contig23_53298_53552_-).
- adenine + 5-phospho-α-D-ribose 1-diphosphate => AMP + diphosphate in the cytosol. AMP:pyrophosphate phosphoribosyltransferase, encoded by (bin_005_contig35_178325_178705_+) or (bin_005_contig6_196027_196602_-).
Subsystem: adenine and adenosine salvage I

- (R)-lactate + NAD+ <=> pyruvate + NADH + H+ in the cytosol. (R)-Lactate:NAD+ oxidoreductase, encoded by (bin_005_contig25_1837_2826_-) or (bin_005_contig34_84642_85253_-) or (bin_005_contig23_4711_5706_-) or (bin_005_contig34_85193_85630_-).
Subsystem: PWY-8274

- a [lipoyl-carrier protein]-L-lysine + octanoate + ATP => a [lipoyl-carrier protein] N6-octanoyl-L-lysine + AMP + diphosphate + H+ in the cytosol. RXN0-5098, encoded by bin_005_contig21_84257_85267_+.
- 2 S-adenosyl-L-methionine + a [lipoyl-carrier protein] N6-octanoyl-L-lysine + an [Fe-S] cluster scaffold protein carrying a [4Fe-4S]+2 cluster + 6 H+ + 2 a reduced ferredoxin [iron-sulfur] cluster => a [lipoyl-carrier protein]-N6-[(R)-dihydrolipoyl]-L-lysine + 2 5'-deoxyadenosine + 2 L-methionine + an [Fe-S] cluster scaffold protein + 2 S2- + 4 Fe2+ + 2 an oxidized ferredoxin [iron-sulfur] cluster in the cytosol. LS, no gene assigned.
Subsystem: lipoate biosynthesis and incorporation II

- H+ + (R)-lipoate + ATP => [(R)-lipoyl]adenylate + diphosphate in the cytosol. ATP:lipoate adenylyltransferase, no gene assigned.
- [(R)-lipoyl]adenylate + a [lipoyl-carrier protein]-L-lysine => a [lipoyl-carrier protein]-N6-[(R)-lipoyl]-L-lysine + AMP + 2 H+ in the cytosol. ATP:lipoate adenylyltransferase, no gene assigned.
Subsystem: lipoate salvage I

- phosphate + maltose => β-D-glucopyranose 1-phosphate + D-glucopyranose in the cytosol. Maltose:orthophosphate 1-beta-D-glucosyltransferase, encoded by (bin_005_contig21_104881_107139_+) or (bin_005_contig13_20162_22528_-).
- β-D-glucopyranose 1-phosphate <=> β-D-glucose 6-phosphate in the cytosol. beta-D-Glucose 1-phosphate 1,6-phosphomutase, encoded by (bin_005_contig13_19495_20169_-) or (bin_005_contig21_108182_108853_+).
Subsystem: maltose degradation

- ammonium + L-glutamate + ATP => H+ + L-glutamine + ADP + phosphate in the cytosol. L-Glutamate:ammonia ligase (ADP-forming), encoded by bin_005_contig6_116109_117455_+.
Subsystem: L-glutamine biosynthesis I

- phosphate + α,α-trehalose 6-phosphate => β-D-glucose 6-phosphate + β-D-glucopyranose 1-phosphate in the cytosol. alpha,alpha-trehalose 6-phosphate:phosphate beta-D-glucosyltransferase, encoded by bin_005_contig13_20162_22528_-.
- β-D-glucopyranose 1-phosphate <=> β-D-glucose 6-phosphate in the cytosol. beta-D-Glucose 1-phosphate 1,6-phosphomutase, encoded by (bin_005_contig13_19495_20169_-) or (bin_005_contig21_108182_108853_+).
Subsystem: trehalose degradation III

- L-serine + a tetrahydrofolate <=> glycine + a 5,10-methylenetetrahydrofolate + H2O in the cytosol. 5,10-Methylenetetrahydrofolate:glycine hydroxymethyltransferase, encoded by bin_005_contig6_249077_250309_+.
Subsystem: glycine biosynthesis I

- UDP-α-D-glucose + a 1,2-diacyl-sn-glycerol => a 1,2-diacyl-3-O-(α-D-glucopyranosyl)-sn-glycerol + UDP + H+ in the cytosol. 1,2-diacylglycerol 3-glucosyltransferase, encoded by bin_005_contig23_18451_19677_-.
- UDP-α-D-glucose + a 1,2-diacyl-3-O-(α-D-glucopyranosyl)-sn-glycerol => a 1,2-diacyl-3-O-(α-D-glucopyranosyl(1->2)-O-α-D-glucopyranosyl)-sn-glycerol + UDP + H+ in the cytosol. DGlcDAG synthase, encoded by bin_005_contig23_17443_18450_-.
Subsystem: alpha-diglucosyldiacylglycerol biosynthesis

- melibiose + H2O => Galactose + D-glucopyranose in the cytosol. alpha-D-Glucoside glucohydrolase, encoded by bin_005_contig35_116985_119216_+.
Subsystem: melibiose degradation

- 5-phospho-α-D-ribose 1-diphosphate + uracil => diphosphate + UMP in the cytosol. UMP:pyrophosphate phosphoribosyltransferase, encoded by (bin_005_contig7_31478_31735_+) or (bin_005_contig7_31782_32108_+) or (bin_005_contig21_25837_26364_+).
Subsystem: pyrimidine nucleobases salvage I

- (S)-malate + NAD+ => pyruvate + CO2 + NADH in the cytosol. (S)-Malate:NADP+ oxidoreductase(oxaloacetate-decarboxylating), encoded by bin_005_contig4_49164_50771_+.
Subsystem: L-malate degradation II

- L-aspartate + 2-oxoglutarate <=> oxaloacetate + L-glutamate in the cytosol. L-Aspartate:2-oxoglutarate aminotransferase, encoded by bin_005_contig21_16646_17836_+.
Subsystem: L-aspartate biosynthesis

- L-aspartate + 2-oxoglutarate <=> oxaloacetate + L-glutamate in the cytosol. L-Aspartate:2-oxoglutarate aminotransferase, encoded by bin_005_contig21_16646_17836_+.
Subsystem: L-aspartate degradation I

- L-tyrosine + 2-oxoglutarate <=> 3-(4-hydroxyphenyl)pyruvate + L-glutamate in the cytosol. L-Tyrosine:2-oxoglutarate aminotransferase, encoded by bin_005_contig21_16646_17836_+.
Subsystem: 4-hydroxyphenylpyruvate biosynthesis

- L-alanine <=> D-alanine in the cytosol. L-Alanine racemase, encoded by (bin_005_contig13_121380_122501_-) or (bin_005_contig31_50292_51341_-) or (bin_005_contig25_140135_141247_-).
Subsystem: PWY-8072

- prephytoene diphosphate => 15-cis-phytoene + diphosphate in the cytosol. prephytoene diphosphate:geranylgeranyl-diphosphate, no gene assigned.
- all-trans neurosporene + an oxidized electron carrier => all-trans-lycopene + a reduced two electron carrier in the cytosol. all-trans-neurosporene desaturase, no gene assigned.
Subsystem: trans-lycopene biosynthesis I

- α-D-glucopyranose 1-phosphate + UTP + H+ <=> UDP-α-D-glucose + diphosphate in the cytosol. UTP:alpha-D-glucose-1-phosphate uridylyltransferase, encoded by bin_005_contig30_29021_29896_-.
- α-D-glucopyranose 1-phosphate <=> D-glucopyranose 6-phosphate in the cytosol. alpha-D-Glucose 1-phosphate 1,6-phosphomutase, encoded by (bin_005_contig30_22109_22933_-) or (bin_005_contig32_1977_3710_-) or (bin_005_contig30_22975_23808_-).
Subsystem: UDP-alpha-D-glucose biosynthesis I

- L-cysteine + an unsulfurated => L-alanine + a sulfurated in the cytosol. IscS, encoded by bin_005_contig13_10992_12218_-.
Subsystem: L-alanine biosynthesis III

- S-methyl-5'-thioadenosine + H2O => 5-(methylsulfanyl)-D-ribose + adenine in the cytosol. Methylthioadenosine methylthioribohydrolase, encoded by bin_005_contig6_107040_107714_+.
Subsystem: S-methyl-5'-thioadenosine degradation IV

- ATP + D-gluconate => H+ + D-gluconate 6-phosphate + ADP in the cytosol. ATP:D-Gluconate 6-phosphotransferase, encoded by (bin_005_contig2_2_454_+) or (bin_005_contig30_78205_79743_-).
Subsystem: D-gluconate degradation

- NAD+ + ATP => H+ + NADP+ + ADP in the cytosol. ATP:NAD+ 2'-phosphotransferase, encoded by (bin_005_contig6_69402_69668_+) or (bin_005_contig6_69670_70197_+).
Subsystem: PWY-8148

- (2E,6E)-farnesyl diphosphate + 3-methylbut-3-en-1-yl diphosphate => geranylgeranyl diphosphate + diphosphate in the cytosol. trans,trans-Farnesyl-diphosphate:isopentenyl-diphosphate, encoded by bin_005_contig35_30932_31840_+.
Subsystem: geranylgeranyl diphosphate biosynthesis

- (S)-lactate + NAD+ <=> pyruvate + NADH + H+ in the cytosol. (S)-Lactate:NAD+ oxidoreductase, encoded by bin_005_contig34_62140_63054_+.
Subsystem: pyruvate fermentation to lactate

- (R,R)-2,3-butanediol + NAD+ <=> (R)-acetoin + NADH + H+ in the cytosol. (R,R)-Butane-2,3-diol:NAD+ oxidoreductase, encoded by bin_005_contig20_4071_5120_-.
Subsystem: (R,R)-butanediol degradation

- (R,R)-2,3-butanediol + NAD+ <=> (R)-acetoin + NADH + H+ in the cytosol. (R,R)-Butane-2,3-diol:NAD+ oxidoreductase, encoded by bin_005_contig20_4071_5120_-.
Subsystem: (R,R)-butanediol biosynthesis

- ATP [cytosol] + H2O [cytosol] + 3 H+ [cytosol] <=> ADP [cytosol] + phosphate [cytosol] + 4 H+ [extracellular]. proton-transporting ATP synthase activity, rotational mechanism, encoded by (bin_005_contig25_85022_85249_-) or (bin_005_contig25_82408_83925_-) or (bin_005_contig25_85420_86145_-) or (bin_005_contig25_79937_81337_-).
Subsystem: ATP biosynthesis

- a (1→4)-β-D-xylan + H2O => a (1->4)-β-D-xylan oligosaccharide in the cytosol. 1,4-beta-xylan xylanohydrolase, no gene assigned.
- a (1->4)-β-D-xylan oligosaccharide + H2O => β-D-xylopyranose in the cytosol. 1,4-beta-D-xylan xylohydrolase, encoded by bin_005_contig25_33230_34918_-.
Subsystem: (1,4)-beta-D-xylan degradation

- phosphoenolpyruvate + D-erythrose 4-phosphate + H2O => 3-deoxy-D-arabino-heptulosonate 7-phosphate + phosphate in the cytosol. Phosphoenolpyruvate:D-erythrose-4-phosphate, encoded by bin_005_contig6_186968_187960_+.
- 3-deoxy-D-arabino-heptulosonate 7-phosphate => 3-dehydroquinate + phosphate in the cytosol. 2-Dehydro-3-deoxy-D-arabino-heptonate 7-phosphate phosphate-lyase, encoded by bin_005_contig6_187957_188937_+.
Subsystem: 3-dehydroquinate biosynthesis I

- thiamine + ATP => H+ + thiamine diphosphate + AMP in the cytosol. ATP:thiamin pyrophosphotransferase, encoded by bin_005_contig35_136510_137154_+.
Subsystem: thiamine salvage III